Nucleotide sugar metabolism in Dermacoccus nishinomiyaensis
Subsystem of Dermacoccus_nishinomiyaensis (opencobra/cobratoolbox), a genome-scale metabolic model of Dermacoccus nishinomiyaensis. It holds 3 reactions and 4 genes.

1. glucose-1-phosphate thymidylyltransferase (G1PTT), EC 2.7.7.24
   H+ + D-Glucose 1-phosphate + dTTP → Diphosphate + dTDP-glucose(2-)  (cytosol)
   Genes: g.244937.CDS.16

2. dTDPglucose 4,6-dehydratase (TDPGDH), EC 4.2.1.46
   dTDP-glucose(2-) → H2O + dTDP-4-dehydro-6-deoxy-alpha-D-glucose(2-)  (cytosol)
   Genes: g.244937.CDS.1172 or g.244937.CDS.136

3. dTDP-4-dehydrorhamnose 3,5-epimerase (TDPDRE), EC 5.1.3.13
   dTDP-4-dehydro-6-deoxy-alpha-D-glucose(2-) → dTDP-4-dehydro-6-deoxy-L-mannose(2-)  (cytosol)
   Genes: g.244937.CDS.930